L-isoleucine biosynthesis V in an organism or community that the file does not name
Subsystem of SRR22360824_bin.10 (ParkinsonLab/Chicken_microbiome), a genome-scale metabolic model of an organism or community that the file does not name. It holds 6 reactions and 1 gene.

1. Acetate:CoA ligase (AMP-forming), EC 6.2.1.1
   ATP + CoA + Acetate => PPi + H+ + AMP + Acetyl-CoA  (cytosol)

2. ATP:acetate adenylyltransferase, EC 6.2.1.1
   ATP + Acetate => PPi + Acetyl adenylate  (cytosol)

3. acetyl adenylate:CoA acetyltransferase, EC 6.2.1.1
   CoA + Acetyl adenylate => H+ + AMP + Acetyl-CoA  (cytosol)

4. L-Leucine:2-oxoglutarate aminotransferase, EC 2.6.1.42
   2-Oxoglutarate + L-Leucine <=> L-Glutamate + 4MOP  (cytosol)
   Genes: k141_15568_4039_5079

5. L-Valine:2-oxoglutarate aminotransferase, EC 2.6.1.42
   2-Oxoglutarate + L-Valine <=> L-Glutamate + 3-Methyl-2-oxobutanoate  (cytosol)
   Genes: k141_15568_4039_5079

6. L-Isoleucine:2-oxoglutarate aminotransferase, EC 2.6.1.42
   2-Oxoglutarate + L-Isoleucine <=> L-Glutamate + 3MOP  (cytosol)
   Genes: k141_15568_4039_5079